Cyanoamino acid metabolism in Providencia alcalifaciens
Subsystem of 126385.6 (emmamglass/ProbioticsAndWomensHealth), a genome-scale metabolic model of Providencia alcalifaciens. It holds 5 reactions and 5 genes.
The model file names no subsystems; reactions are grouped by the subsystem or pathway that their identifiers have in BiGG, VMH, KEGG or MetaCyc, so a group may be only a fragment of its pathway.
Identifiers like pala:CO695_02380 are KEGG genes, often of other species, which seem to stand in for this genome's matching genes.

- alpha-Aminopropiononitrile + 2 H2O + H+ ⇌ NH3 + D-Alanine in the cytosol. alpha-Aminopropiononitrile aminohydrolase (EC 3.5.5.1), encoded by pala:CO695_02380 or pat:Patl_0189.
- 4-Amino-4-cyanobutanoic acid + 2 H2O ⇌ NH3 + D-Glutamate in the cytosol. gamma-Amino-gamma-cyanobutanoate aminohydrolase (EC 3.5.5.1), encoded by pala:CO695_02380 or pat:Patl_0189.
- H2O + (R)-Prunasin ⇌ Mandelonitrile + ALPHA-D-GLUCOSE in the cytosol. (R)-Prunasin beta-D-glucohydrolase (EC 3.2.1.118), encoded by noa:BKM31_32915 or now:GBF35_11770.
- (R)-Prunasin + ALPHA-D-GLUCOSE ⇌ (R)-Amygdalin + H2O in the cytosol. amygdalin beta-glucosidase (EC 3.2.1.117), encoded by noa:BKM31_32915 or now:GBF35_11770.
- L-3-Cyanoalanine + L-Glutamate ⇌ gamma-Glutamyl-beta-cyanoalanine + H2O in the cytosol. (5-Glutamyl)-peptide:amino-acid 5-glutamyltransferase (EC 2.3.2.2), encoded by pala:CO695_01440.

Genes: pala:CO695_02380, pat:Patl_0189, noa:BKM31_32915, now:GBF35_11770, pala:CO695_01440